EMBL GEMs Tamlana nanhaiensis FHC16: Purine and Pyrimidine Biosynthesis
Organism: Tamlana nanhaiensis FHC16
24 reactions and 20 genes.
The model file names no subsystems; reactions are grouped by the subsystem or pathway that their identifiers have in BiGG, VMH, KEGG or MetaCyc, so a group may be only a fragment of its pathway.

- L-Aspartate + Carbamoyl phosphate -> N-Carbamoyl-L-aspartate + H+ + Phosphate in the cytosol. Aspartate carbamoyltransferase (EC 2.1.3.2), encoded by WP_044624844.1.
- (S)-Dihydroorotate + H2O <-> N-Carbamoyl-L-aspartate + H+ in the cytosol. Dihydroorotase (EC 3.5.2.3), encoded by WP_044625326.1 or WP_044626294.1.
- ATP + L-Glutamine + H2O + UTP -> ADP + CTP + L-Glutamate + 2 H+ + Phosphate in the cytosol. CTP synthase (glutamine) (EC 6.3.4.2), encoded by WP_044626415.1.
- (S)-Dihydroorotate + Ubiquinone-8 -> Orotate + Ubiquinol-8 in the cytosol. Dihydoorotic acid dehydrogenase (quinone8), encoded by WP_044627437.1.
- Orotidine 5'-phosphate + Diphosphate <-> Orotate + 5-Phospho-alpha-D-ribose 1-diphosphate in the cytosol. Orotate phosphoribosyltransferase (EC 2.4.2.10), encoded by WP_044627727.1.
- L-Glutamine + H2O + 5-Phospho-alpha-D-ribose 1-diphosphate -> L-Glutamate + Diphosphate + 5-Phospho-beta-D-ribosylamine in the cytosol. Glutamine phosphoribosyldiphosphate amidotransferase (EC 2.4.2.14), encoded by WP_044625460.1.
- ATP + Glycine + 5-Phospho-beta-D-ribosylamine <-> ADP + N1-(5-Phospho-D-ribosyl)glycinamide + H+ + Phosphate in the cytosol. Phosphoribosylglycinamide synthase (EC 6.3.4.13), encoded by WP_044625610.1.
- 10-Formyltetrahydrofolate + N1-(5-Phospho-D-ribosyl)glycinamide <-> N2-Formyl-N1-(5-phospho-D-ribosyl)glycinamide + H+ + 5,6,7,8-Tetrahydrofolate in the cytosol. Phosphoribosylglycinamide formyltransferase (EC 2.1.2.2), encoded by WP_044625456.1.
- ATP + N2-Formyl-N1-(5-phospho-D-ribosyl)glycinamide + L-Glutamine + H2O -> ADP + 2-(Formamido)-N1-(5-phospho-D-ribosyl)acetamidine + L-Glutamate + H+ + Phosphate in the cytosol. Phosphoribosylformylglycinamidine synthase (EC 6.3.5.3), encoded by WP_044625709.1.
- ATP + 2-(Formamido)-N1-(5-phospho-D-ribosyl)acetamidine -> ADP + 5-amino-1-(5-phospho-D-ribosyl)imidazole + 2 H+ + Phosphate in the cytosol. Phosphoribosylaminoimidazole synthase (EC 6.3.3.1), encoded by WP_044625610.1.
- 10-Formyltetrahydrofolate + 5-Amino-1-(5-Phospho-D-ribosyl)imidazole-4-carboxamide <-> 5-Formamido-1-(5-phospho-D-ribosyl)imidazole-4-carboxamide + 5,6,7,8-Tetrahydrofolate in the cytosol. Phosphoribosylaminoimidazolecarboxamide formyltransferase (EC 2.1.2.3), encoded by WP_044626896.1.
- H2O + IMP <-> 5-Formamido-1-(5-phospho-D-ribosyl)imidazole-4-carboxamide in the cytosol. IMP cyclohydrolase (EC 3.5.4.10), encoded by WP_044626896.1.
- (S)-Dihydroorotate + Menaquinone 8 -> Menaquinol 8 + Orotate in the cytosol. Dihydroorotic acid (menaquinone-8), encoded by WP_044627437.1.
- (S)-Dihydroorotate + O2 -> Hydrogen peroxide + Orotate in the cytosol. Dihydoorotic acid dehydrogenase  irreversible (EC 1.3.99.11), encoded by WP_044627437.1.
- H+ + Orotidine 5'-phosphate -> CO2 + UMP in the cytosol. Orotidine-5'-phosphate decarboxylase (EC 4.1.1.23), encoded by WP_044624992.1.
- 5-amino-1-(5-phospho-D-ribosyl)imidazole-4-carboxylate + L-Aspartate + ATP -> (S)-2-[5-Amino-1-(5-phospho-D-ribosyl)imidazole-4-carboxamido]succinate + ADP + H+ + Phosphate in the cytosol. Phosphoribosylaminoimidazolesuccinocarboxamide synthase (EC 6.3.2.6), encoded by WP_044624638.1.
- (S)-2-[5-Amino-1-(5-phospho-D-ribosyl)imidazole-4-carboxamido]succinate <-> 5-Amino-1-(5-Phospho-D-ribosyl)imidazole-4-carboxamide + Fumarate in the cytosol. Adenylosuccinate lyase (EC 4.3.2.2), encoded by WP_044625749.1.
- N6-(1,2-Dicarboxyethyl)-AMP <-> AMP + Fumarate in the cytosol. Adenylsuccinate lyase (EC 4.3.2.2), encoded by WP_044625749.1.
- L-Aspartate + GTP + IMP -> N6-(1,2-Dicarboxyethyl)-AMP + GDP + 2 H+ + Phosphate in the cytosol. Adenylosuccinate synthase (EC 6.3.4.4), encoded by WP_044626012.1.
- DATP + GMP <-> DADP + GDP in the cytosol. Guanylate kinase  GMPdATP (EC 2.7.4.8), encoded by WP_044625405.1.
- GMP + 2 H+ + NADPH -> IMP + NADP+ + Ammonium in the cytosol. GMP reductase (EC 1.7.1.7), encoded by WP_044626309.1.
- H2O + IMP + NAD+ -> H+ + NADH + Xanthosine 5'-phosphate in the cytosol. IMP dehydrogenase (EC 1.1.1.205), encoded by WP_044627317.1 or WP_044627550.1.
- ATP + Ammonium + Xanthosine 5'-phosphate -> AMP + GMP + 2 H+ + Diphosphate in the cytosol. GMP synthase (EC 6.3.5.2), encoded by WP_044627346.1.
- ATP + L-Glutamine + H2O + Xanthosine 5'-phosphate -> AMP + L-Glutamate + GMP + 2 H+ + Diphosphate in the cytosol. GMP synthase (EC 6.3.5.2), encoded by WP_044627346.1.

Genes: WP_044625749.1, WP_044626012.1, WP_044626896.1, WP_044624844.1, WP_044626415.1, WP_044627437.1, WP_044625326.1, WP_044626294.1, WP_044625456.1, WP_044625405.1, WP_044625460.1, WP_044626309.1, WP_044627346.1, WP_044627317.1, WP_044627550.1, WP_044624992.1, WP_044627727.1, WP_044625610.1, WP_044624638.1, WP_044625709.1